One subsystem of KBase model GCF_000785105.2, a genome-scale metabolic model of Lentilactobacillus curieae: 18 reactions and 19 genes.
The model file names no subsystems; reactions are grouped by the subsystem or pathway that their identifiers have in BiGG, VMH, KEGG or MetaCyc, so a group may be only a fragment of its pathway.

1. ATP:L-aspartate 4-phosphotransferase, EC 2.7.2.4
   ATP + L-Aspartate <-> ADP + 4-Phospho-L-aspartate  (cytosol)
   Genes: PL11_RS04305 and PL11_RS05280

2. L-Aspartate-4-semialdehyde:NADP+ oxidoreductase (phosphorylating), EC 1.2.1.11
   NADPH + H+ + 4-Phospho-L-aspartate -> NADP + Phosphate + L-Aspartate4-semialdehyde  (cytosol)
   Genes: PL11_RS05315

3. L-Homoserine:NAD+ oxidoreductase, EC 1.1.1.3
   NAD + L-Homoserine <-> NADH + H+ + L-Aspartate4-semialdehyde  (cytosol)
   Genes: PL11_RS04300

4. L-Homoserine:NADP+ oxidoreductase, EC 1.1.1.3
   NADP + L-Homoserine <-> NADPH + H+ + L-Aspartate4-semialdehyde  (cytosol)
   Genes: PL11_RS04300

5. ATP:(R)-glycerate 3-phosphotransferase, EC 2.7.1.31
   ATP + Glycerate <-> ADP + H+ + 3-Phosphoglycerate  (cytosol)
   Genes: PL11_RS01635

6. 3-Phospho-D-glycerate:NAD+ 2-oxidoreductase, EC 1.1.1.95
   NAD + 3-Phosphoglycerate <-> NADH + H+ + 3-Phosphonooxypyruvate  (cytosol)
   Genes: PL11_RS05760 and PL11_RS03685 and PL11_RS01225

7. 3-Phosphoserine:2-oxoglutarate aminotransferase, EC 2.6.1.52
   2-Oxoglutarate + phosphoserine <-> L-Glutamate + 3-Phosphonooxypyruvate  (cytosol)
   Genes: PL11_RS03680

8. D-Glycerate:NADP+ 2-oxidoreductase, EC 1.1.1.79, 1.1.1.81
   NADP + Glycerate <-> NADPH + H+ + Hydroxypyruvate  (cytosol)
   Genes: PL11_RS03885

9. D-Glycerate:NAD+ 2-oxidoreductase, EC 1.1.1.26, 1.1.1.29, 1.1.1.81
   NAD + Glycerate <-> NADH + H+ + Hydroxypyruvate  (cytosol)
   Genes: PL11_RS03885

10. ATP:L-homoserine O-phosphotransferase, EC 2.7.1.39
   ATP + L-Homoserine <-> ADP + H+ + O-Phospho-L-homoserine  (cytosol)
   Genes: PL11_RS07460 and PL11_RS04290

11. O-phospho-L-homoserine phosphate-lyase (adding water;L-threonine-forming), EC 4.2.3.1, 4.2.99.2
   H2O + O-Phospho-L-homoserine -> Phosphate + L-Threonine  (cytosol)
   Genes: PL11_RS04295

12. L-cystathionine cysteine-lyase (deaminating; 2-oxobutanoate-forming), EC 4.4.1.1
   H2O + Cystathionine -> NH3 + L-Cysteine + 2-Oxobutyrate  (cytosol)
   Genes: PL11_RS04615

13. Succinyl-CoA:glycine C-succinyl-transferase(decarboxylating), EC 2.3.1.37
   Glycine + H+ + Succinyl-CoA -> CoA + CO2 + 5-Aminolevulinate  (cytosol)

14. O-phospho-L-serine phosphohydrolase, EC 3.1.3.3
   H2O + phosphoserine -> Phosphate + L-Serine  (cytosol)

15. 5,10-Methylenetetrahydrofolate:glycine hydroxymethyltransferase, EC 2.1.2.1
   H2O + Glycine + 5-10-Methylenetetrahydrofolate <-> L-Serine + Tetrahydrofolate  (cytosol)
   Genes: PL11_RS10155

16. L-serine hydro-lyase [adding 1-C-(indol-3-yl)glycerol 3-phosphate; L-tryptophan and glyceraldehyde-3-phosphate-forming], EC 4.2.1.20
   L-Serine + Indoleglycerol phosphate -> H2O + L-Tryptophan + Glyceraldehyde3-phosphate  (cytosol)
   Genes: PL11_RS04520 and PL11_RS04525

17. S-aminomethyldihydrolipoylprotein:(6S)-tetrahydrofolate aminomethyltransferase (ammonia-forming), EC 2.1.2.10
   Tetrahydrofolate + S-Aminomethyldihydrolipoylprotein -> NH3 + 5-10-Methylenetetrahydrofolate + Dihydrolipolprotein  (cytosol)
   Genes: PL11_RS10070 and PL11_RS05030

18. dihydrolipoylprotein:NAD+ oxidoreductase, EC 1.8.1.4
   NAD + Dihydrolipolprotein <-> NADH + H+ + Lipoylprotein  (cytosol)
   Genes: (PL11_RS10070 and PL11_RS05030) or (PL11_RS10070 and PL11_RS05030)

Genes: PL11_RS10070, PL11_RS05030, PL11_RS04305, PL11_RS05280, PL11_RS01635, PL11_RS10155, PL11_RS04300, PL11_RS05315, PL11_RS03885, PL11_RS07460, PL11_RS04290, PL11_RS04295, PL11_RS05760, PL11_RS03685, PL11_RS01225, PL11_RS04615, PL11_RS04520, PL11_RS04525, PL11_RS03680

Subsystem: Glycine, serine and threonine metabolism